One subsystem of AGORA2 Blautia nov ERR2221143, a genome-scale metabolic model of Blautia nov ERR2221143, version 2.01: 14 reactions and 9 genes.

reaction | equation | compartment | EC | gene rule | PMID
1-deoxy-D-xylulose 5-phosphate synthase | Glyceraldehyde 3-phosphate + H+ + Pyruvate → CO2 + 1-deoxy-D-xylulose 5-phosphate | cytosol | 4.1.3.37 | ERR2221143.contigs.RAST.CDS.2295 | -
1-deoxy-D-xylulose reductoisomerase, reversible | 1-deoxy-D-xylulose 5-phosphate + H+ + NADPH ⇌ 2-C-methyl-D-erythritol 4-phosphate + NADP+ | cytosol | 1.1.1.267 | ERR2221143.contigs.RAST.CDS.2672 | -
2-C-methyl-D-erythritol 4-phosphate cytidylyltransferase | 2-C-methyl-D-erythritol 4-phosphate + CTP + H+ → 4-(cytidine 5-diphospho)-2-C-methyl-D-erythritol + Diphosphate | cytosol | 2.7.7.60 | ERR2221143.contigs.RAST.CDS.488 | -
4-(cytidine 5-diphospho)-2-C-methyl-D-erythritol kinase | 4-(cytidine 5-diphospho)-2-C-methyl-D-erythritol + ATP → 2-phospho-4-(cytidine 5-diphospho)-2-C-methyl-D-erythritol + ADP + H+ | cytosol | 2.7.1.148 | ERR2221143.contigs.RAST.CDS.2024 | -
2-C-methyl-D-erythritol 2,4-cyclodiphosphate synthase | 2-phospho-4-(cytidine 5-diphospho)-2-C-methyl-D-erythritol → 2-C-methyl-D-erythritol 2,4-cyclodiphosphate + CMP | cytosol | 4.6.1.12 | ERR2221143.contigs.RAST.CDS.799 | -
2C-methyl-D-erythritol 2,4 cyclodiphosphate dehydratase | 2-C-methyl-D-erythritol 2,4-cyclodiphosphate + NADH → 1-hydroxy-2-methyl-2-(E)-butenyl 4-diphosphate + H2O + NAD+ | cytosol | 1.17.7.1 | ERR2221143.contigs.RAST.CDS.2263 | -
1-hydroxy-2-methyl-2-(E)-butenyl 4-diphosphate reductase (dmpp) | 1-hydroxy-2-methyl-2-(E)-butenyl 4-diphosphate + H+ + NADH → Dimethylallyl diphosphate + H2O + NAD+ | cytosol | 1.17.1.2 | ERR2221143.contigs.RAST.CDS.3275 or ERR2221143.contigs.RAST.CDS.3274 | -
4-hydroxy-3-methylbut-2-enyl diphosphate reductase (NADP), reversible | 1-hydroxy-2-methyl-2-(E)-butenyl 4-diphosphate + H+ + NADPH ⇌ Dimethylallyl diphosphate + H2O + NADP+ | cytosol | 1.17.1.2 | ERR2221143.contigs.RAST.CDS.3275 or ERR2221143.contigs.RAST.CDS.3274 | -
1-hydroxy-2-methyl-2-(E)-butenyl 4-diphosphate reductase (ipdp) | 1-hydroxy-2-methyl-2-(E)-butenyl 4-diphosphate + H+ + NADH → H2O + Isopentenyl diphosphate + NAD+ | cytosol | 1.17.1.2 | ERR2221143.contigs.RAST.CDS.3274 or ERR2221143.contigs.RAST.CDS.3275 | -
geranylgeranyltranstransferase | 2-trans,6-trans,10-trans-geranylgeranyl diphosphate(3-) + Isopentenyl diphosphate → all-trans-Pentaprenyl diphosphate + Diphosphate | cytosol | 2.5.1.81 | ERR2221143.contigs.RAST.CDS.3092 | -
trans-pentaprenyltranstransferase | Isopentenyl diphosphate + all-trans-Pentaprenyl diphosphate → all-trans-Hexaprenyl diphosphate + Diphosphate | cytosol | 2.5.1.90 | ERR2221143.contigs.RAST.CDS.3092 | -
trans-hexaprenyltranstransferase | all-trans-Hexaprenyl diphosphate + Isopentenyl diphosphate → all-trans-Heptaprenyl diphosphate + Diphosphate | cytosol | 2.5.1.30 | unknown gene and ERR2221143.contigs.RAST.CDS.3092 | -
all-trans-Heptaprenyltransferase | all-trans-Heptaprenyl diphosphate + Isopentenyl diphosphate → all-trans-Octaprenyl diphosphate + Diphosphate | cytosol | 2.5.1.90 | - | -
isopentenyl-diphosphateNAD(P)+ oxidoreductase | 1-hydroxy-2-methyl-2-(E)-butenyl 4-diphosphate + H+ + NADPH → H2O + Isopentenyl diphosphate + NADP+ | cytosol | 1.17.1.2 | ERR2221143.contigs.RAST.CDS.3274 or ERR2221143.contigs.RAST.CDS.3275 | -

Subsystem: Terpenoid backbone biosynthesis